A KEGG organism pathway
Organism: Synechococcus sp. CBW1002 (Prokaryotes > Bacteria > Cyanobacteriota > Synechococcus)
The steps and any description are KEGG's general ones. This genome's genes are matched to them by orthology.
Only part of this genome's gene assignments is listed here.

Genes:
  H8F24_15545: alanine--glyoxylate aminotransferase family protein [K00830; EC 2.6.1.44, 2.6.1.45, 2.6.1.51]
  H8F24_12565: superoxide dismutase [K04564; EC 1.15.1.1]
  H8F24_13265: superoxide dismutase [K04564; EC 1.15.1.1]

The pathway described above: Peroxisome - Synechococcus sp. CBW1002
KEGG pathway synz04146
Class: Cellular Processes > Transport and catabolism
